Pathway: Viral life cycle - HIV-1 - Escherichia coli APEC O78 (APEC)
KEGG pathway ecoa03250
Organism: Escherichia coli APEC O78 (APEC) (Prokaryotes > Bacteria > Enterobacteria > Escherichia)
The steps and any description are KEGG's general ones. This genome's genes are matched to them by orthology.
Class: Genetic Information Processing > Information processing in viruses

## Genes
- APECO78_20610: peptidyl-prolyl cis-trans isomerase A (rotamase A) [K03767; EC 5.2.1.8]
